One subsystem of Path2Models BMID000000141718, a genome-scale metabolic model of Rhizobium meliloti (strain 1021): 14 reactions and 25 genes.
The model assigns no subsystems; reactions are grouped by the KEGG pathway of their KEGG reaction, so a group may be only a fragment of its pathway. Arrows are two-way because the pipeline did not curate directions.

reaction | equation | compartment | EC | gene rule | PMID
D-glyceraldehyde-3-phosphate aldose-ketose-isomerase | glycerone phosphate <-> D-glyceraldehyde 3-phosphate | intracellular | 5.3.1.1 | SMc01023 or SMc01614 or MetaCyc_GJF6_1473_MONOMER or MetaCyc_GJF6_2280_MONOMER | -
1D-myo-inositol-3-phosphate lyase (isomerizing) | beta-D-glucose 6-phosphate(2-) <-> 1D-myo-inositol 3-phosphate(2-) | intracellular | 5.5.1.4 | SM_b20249 or MetaCyc_GJF6_3673_MONOMER | -
1D-myo-Inositol 3-phosphate phosphohydrolase | H2O + 1D-myo-inositol 3-phosphate(2-) <-> myo-inositol + phosphate | intracellular | 3.1.3.25 | SM_b20150 or SM_b20159 or SM_b20362 or SMc00896 or SMc03994 or MetaCyc_GJF6_3583_MONOMER or MetaCyc_GJF6_3592_MONOMER or MetaCyc_GJF6_3782_MONOMER or MetaCyc_GJF6_4165_MONOMER or MetaCyc_GJF6_2845_MONOMER | -
myo-Inositol:NAD+ 2-oxidoreductase | H(+) + NADH(2-) + 2,4,6/3,5-pentahydroxycyclohexanone <-> myo-inositol + NAD(+) | intracellular | 1.1.1.18 | SM_b20899 | -
1D-myo-Inositol 4-phosphate phosphohydrolase | H2O + 1D-myo-inositol 4-phosphate(2-) <-> myo-inositol + phosphate | intracellular | 3.1.3.25 | SM_b20150 or SM_b20159 or SM_b20362 or SMc00896 or SMc03994 | -
1D-myo-Inositol 1-phosphate phosphohydrolase | H2O + 1D-myo-inositol 1-phosphate(2-) <-> myo-inositol + phosphate | intracellular | 3.1.3.25 | SM_b20150 or SM_b20159 or SM_b20362 or SMc00896 or SMc03994 or MetaCyc_GJF6_3583_MONOMER or MetaCyc_GJF6_3592_MONOMER or MetaCyc_GJF6_3782_MONOMER or MetaCyc_GJF6_4165_MONOMER or MetaCyc_GJF6_2845_MONOMER | -
3-Oxopropanoate:NAD+ oxidoreductase (decarboxylating, CoA-acetylating) | CoA + 3-oxopropanoate + NAD(+) <-> NADH(2-) + CO(2) + acetyl-CoA(4-) | intracellular | 1.2.1.-, 1.2.1.18, 1.2.1.27 | SMc00781 | -
3-Oxopropanoate:NADP+ oxidoreductase (decarboxylating, CoA-acetylating) | CO(2) + acetyl-CoA(4-) + NADPH <-> CoA + 3-oxopropanoate + NADP(+) | intracellular | 1.2.1.-, 1.2.1.18 | SMc00781 or MetaCyc_GJF6_364_MONOMER or MetaCyc_GJF6_744_MONOMER | -
D-chiro-inositol:NAD+ oxidoreductase | H(+) + NADH(2-) + 2D-2,3,5/4,6-pentahydroxycyclohexanone <-> 1D-chiro-inositol + NAD(+) | intracellular | 1.1.1.18, 1.1.1.n6 | SM_b20899 | -
2,4,6/3,5-Pentahydroxycyclohexanone hydro-lyase | H(+) + 3D-3,5/4-trihydroxycyclohexane-1,2-dione + H2O <-> 2,4,6/3,5-pentahydroxycyclohexanone | intracellular | 4.2.1.44 | SMc00433 | -
R09952 | 2,4,6/3,5-pentahydroxycyclohexanone <-> 2D-2,3,5/4,6-pentahydroxycyclohexanone | intracellular | 5.3.99.-, 5.3.99.n1 | SM_b20711 | -
3D-(3,5/4)-Trihydroxycyclohexane-1,2-dione acylhydrolase (decyclizing) | H(+) + 3D-3,5/4-trihydroxycyclohexane-1,2-dione + H2O <-> H(+) + 5-deoxy-D-glucuronate | intracellular | 3.7.1.-, 3.7.1.n2 | SMc01166 | -
5-Deoxy-glucuranate isomerase | 5-dehydro-2-deoxy-D-gluconate <-> 5-deoxy-D-glucuronate | intracellular | 5.3.1.-, 5.3.1.n1 | SMc00432 | -
ATP:5-dehydro-2-deoxy-D-gluconate 6-phosphotransferase | H(+) + 6-phosphonato-5-dehydro-2-deoxy-D-gluconate(3-) + ADP <-> 5-dehydro-2-deoxy-D-gluconate + ATP | intracellular | 2.7.1.92 | SMc01165 | -

Subsystem: Inositol phosphate metabolism